Pyruvate metabolism in an organism or community that the file does not name
Subsystem of Model Exported from COBRA Toolbox (emilpaulitz/PCM), a genome-scale metabolic model of an organism or community that the file does not name. It holds 12 reactions and 27 genes.

- 2-(alpha-Hydroxyethyl)thiamine diphosphate + Enzyme N6-(lipoyl)lysine <-> ThPP, Thiamine pyrophosphate + (R)-N6-(S8-acetyldihydrolipoyl)-L-lysine residue in the chloroplast. 2-(alpha-Hydroxyethyl)thiamine diphosphate:lipoamide (EC 1.2.4.1), encoded by LOC112276394 or LOC112286153 or LOC112287069 or lcl_NC_037260.1_prot_XP_024383556.1_1557 or lcl_NC_037261.1_prot_XP_024384943.1_470 or lcl_NC_037261.1_prot_XP_024385469.1_462 or lcl_NC_037267.1_prot_XP_024397426.1_667 or lcl_NC_037276.1_prot_XP_024363439.1_1341.
- (R)-S-Lactoylglutathione <-> Glutathione + H+, proton + Methylglyoxal in the chloroplast. (R)-S-Lactoylglutathione methylglyoxal-lyase (isomerizing) (EC 4.4.1.5), encoded by LOC112278478 or LOC112282214 or LOC112288068 or lcl_NC_037257.1_prot_XP_024375351.1_184 or lcl_NC_037257.1_prot_XP_024375352.1_185.
- H2O, water + (R)-S-Lactoylglutathione <-> Glutathione + 2 H+, proton + (R)-Lactate in the chloroplast. (R)-S-Lactoylglutathione hydrolase (EC 3.1.2.6), encoded by LOC112280098.
- CoA + Acetyl adenylate <-> Adenosine 5-monophosphate + [FA0705] CoA 2:0 [Acetyl coenzyme A] + 2 H+, proton in the chloroplast. acetyl adenylate:CoA acetyltransferase (EC 6.2.1.1), encoded by LOC112286963.
- H2O, water + [FA0705] CoA 2:0 [Acetyl coenzyme A] + 3-Methyl-2-oxobutanoate -> CoA + H+, proton + alpha-Isopropylmalate in the chloroplast. acetyl-CoA:3-methyl-2-oxobutanoate C-acetyltransferase (thioester-hydrolysing, carboxymethyl-forming); (EC 2.3.3.13), encoded by LOC112280084 or LOC112281412.
- Adenosine 5-triphosphate + Acetate + 2 H+, proton <-> Diphosphate, Pyrophosphate + Acetyl adenylate in the chloroplast. ATP:acetate adenylyltransferase (EC 6.2.1.1), encoded by LOC112286963.
- Phosphoenolpyruvate + 2 H+, proton + NDP -> Pyruvate + Nucleoside triphosphate in the chloroplast. NTP:pyruvate O2-phosphotransferase (EC 2.7.1.40), encoded by (At1g32440 and At3g22960) or (At3g22960 and At5g52920).
- H2O, water + Adenosine 5-triphosphate + Pyruvate -> Orthophosphate + Adenosine 5-monophosphate + Phosphoenolpyruvate + 2 H+, proton in the chloroplast. ATP:pyruvate,water phosphotransferase (EC 2.7.9.2), encoded by GRMZM2G412611_T01.CDS. Evidence and GPR from Uniprot or BRENDA
- Orthophosphate + Oxaloacetate + H+, proton -> H2O, water + CO2, carbon dioxide + Phosphoenolpyruvate in the chloroplast. phosphate:oxaloacetate carboxy-lyase (adding phosphate;phosphoenolpyruvate-forming) (EC 4.1.1.31), encoded by LOC112289779. Imported from aragem model, gpr from Uniprot
- H2O, water + NAD+ + Acetaldehyde -> NADH + Acetate + 2 H+, proton in the chloroplast. acetaldehyde:NAD+ oxidoreductase (EC 1.2.1.3, 1.2.1.5), encoded by LOC112295892. Imported from aragem model, gpr from Uniprot
- NAD+ + (S)-Lactate <-> NADH + Pyruvate + 2 H+, proton in the chloroplast. (S)-lactate:NAD+ oxidoreductase (EC 1.1.1.27), encoded by Potri.003G111200 or Potri.001G122400. Evidence and GPR from Uniprot or BRENDA
- Adenosine 5-triphosphate + Pyruvate + Bicarbonate -> Adenosine 5-diphosphate + Orthophosphate + Oxaloacetate + H+, proton in the chloroplast. pyruvate:carbon-dioxide ligase (ADP-forming) (EC 6.4.1.1), encoded by Potri.010G183200 or Potri.008G074100. Evidence and GPR from Uniprot or BRENDA

Genes: LOC112286963, LOC112280084, LOC112281412, At1g32440, At3g22960, At5g52920, LOC112276394, LOC112286153, LOC112287069, lcl_NC_037260.1_prot_XP_024383556.1_1557, lcl_NC_037261.1_prot_XP_024384943.1_470, lcl_NC_037261.1_prot_XP_024385469.1_462, lcl_NC_037267.1_prot_XP_024397426.1_667, lcl_NC_037276.1_prot_XP_024363439.1_1341, LOC112295892, LOC112280098, LOC112278478, LOC112282214, LOC112288068, lcl_NC_037257.1_prot_XP_024375351.1_184, lcl_NC_037257.1_prot_XP_024375352.1_185, LOC112289779, GRMZM2G412611_T01.CDS, Potri.010G183200, Potri.008G074100, Potri.003G111200, Potri.001G122400